One subsystem of Serinicoccus-marinus (paromita98/RECONSTRUCTION-OF-GENOME-SCALE-METABOLIC-MODEL), a genome-scale metabolic model of Serinicoccus marinus: 3 reactions and 2 genes.

reaction | equation | compartment | EC | gene rule | PMID
Uridine ribohydrolase | H2O + Uridine <=> Uracil + D-Ribose | cytosol | 3.2.2.3 | NZ_CP043808_1_292745_294130 | -
Uridine ribohydrolase | H2O + Uridine <=> Uracil + beta-D-Ribofuranose | cytosol | 3.2.2.3 | NZ_CP043808_1_292745_294130 | -
Creatinine iminohydrolase | H2O + H+ + Creatinine => NH3 + N-Methylhydantoin | cytosol | 3.5.4.21 | NZ_CP043808_1_3282469_3281801 | -

Genes: NZ_CP043808_1_292745_294130, NZ_CP043808_1_3282469_3281801

Subsystem: pyrimidine ribonucleosides salvage III